Alanine, aspartate and glutamate metabolism in Homo sapiens
Subsystem of blankName (saracardoso/Metabolic_Models), a genome-scale metabolic model of Homo sapiens. It holds 37 reactions and 37 genes.

reaction | equation | compartment | EC | gene rule | PMID
MAR03822 | 1-pyrroline-5-carboxylate + 2 H2O + NAD+ => glutamate + H+ + NADH | mitochondria | 1.5.1.12 | ALDH4A1 | - Closed in the default model.
MAR03802 | AKG + 2 H+ + NADH + NH3 <=> glutamate + H2O + NAD+ | mitochondria | 1.4.1.3 | GLUD1 or GLUD2 | 11254391, 3377777
MAR04109 | AKG + alanine <=> glutamate + pyruvate | mitochondria | 2.6.1.2 | GPT2 | 15663181, 2088925, 454616
MAR04693 | 4-aminobutyrate + AKG <=> glutamate + succinate semialdehyde | mitochondria | 2.6.1.19 | ABAT | -
MAR04287 | H2O + NADP+ + succinate semialdehyde => 2 H+ + NADPH + succinate | mitochondria | 1.2.1.16 | LDHA | 4066712, 7814412
MAR04285 | H2O + NAD+ + succinate semialdehyde => 2 H+ + NADH + succinate | mitochondria | 1.2.1.24, 1.2.1.16 | ALDH5A1 or KIAA0319 | 3190233, 656447, 7616245, 7814412 Closed in the default model.
MAR11565: Formation of 4-Hydroxy-Butyrate | H+ + NADH + succinate semialdehyde => NAD+ + 4-Hydroxy-Butyrate | mitochondria | 2.3.1.9 | - | 9553943, 3126356
MAR04197 | glutamine + pyruvate => 2-oxoglutaramate + alanine | mitochondria | 2.6.1.15, 2.6.1.63 | AADAT or KYAT3 | 12850267, 1296212, 3003500, 4762917, 4797019, 4822504, 5059882
MAR04115 | 2-oxoglutaramate + H2O => AKG + H+ + NH3 | mitochondria | 3.5.1.3 | NIT2 | 3003502, 319948, 4436326, 5114531, 894284
MAR03804 | AKG + 2 H+ + NADPH + NH3 => glutamate + H2O + NADP+ | mitochondria | 1.4.1.3 | GLUD1 or GLUD2 | 11254391, 3377777 Closed in the default model.
MAR03827 | AKG + aspartate => glutamate + OAA | mitochondria | 2.6.1.1 | GOT2 | 3207426, 7499788, 7719646 Closed in the default model.
MAR03865 | 3-sulfinoalanine + AKG + H+ => 3-sulfinylpyruvic acid + glutamate | mitochondria | 2.6.1.1, 2.6.1.7 | GOT2 | - Closed in the default model.
MAR06780 | AKG + tyrosine => 4-hydroxyphenylpyruvate + glutamate | mitochondria | 2.6.1.5, 2.6.1.57, 2.6.1.1 | GOT2 or TAT | - Closed in the default model.
MAR03862 | asparagine + H2O => aspartate + H+ + NH3 | mitochondria | 3.4.19.5 | ASRGL1 or ASPG | - Closed in the default model.
MAR08626 | acetyl-CoA + aspartate => CoA + H+ + N-acetyl-L-aspartate | mitochondria | - | ASPNAT | - Closed in the default model.
MAR03870 | GSSG + H+ + NADPH => 2 GSH + NADP+ | mitochondria | 1.8.1.7 | GSR | 10708558, 10781871, 1154381, 12821209, 237922, 3003504, 31912, 4380255, 6170346, 8981046, 9621574 Closed in the default model.
MAR03873 | 2 ATP + CO2 + H2O + NH3 => 2 ADP + carbamoyl-phosphate + 2 H+ + Pi | mitochondria | 6.3.4.16 | CPS1 | 15897806, 175068, 2893372, 3886433, 4347313, 7248316 Closed in the default model.
MAR08654 | 2 ATP + HCO3- + NH3 => 2 ADP + carbamoyl-phosphate + H+ + Pi | mitochondria | 6.3.4.16 | CPS1 | - Closed in the default model.
MAR03892 | glutamine + H2O => glutamate + H+ + NH3 | mitochondria | 3.5.1.2, 3.5.1.38 | GLS | 11015561, 11130979, 17267261, 6704422
MAR04118 | GSSG + H+ + NADPH => 2 GSH + NADP+ | cytosol | 1.8.1.7 | GSR | 10708558, 10781871, 1154381, 12821209, 237922, 3003504, 31912, 4380255, 6170346, 8981046, 9621574
MAR06969 | H2O + N-acetyl-L-asparagine => acetate + asparagine | cytosol | 3.5.1.15 | ASPA or ACY3 | 10837925, 8252036 Closed in the default model.
MAR04172 | asparagine + H2O => aspartate + H+ + NH3 | cytosol | 3.5.1.1, 3.5.1.38 | ASRGL1 or ASPG | 4311065, 4894450 Closed in the default model.
MAR03811 | aspartate + ATP + citrulline => AMP + argininosuccinate + H+ + PPi | cytosol | 6.3.4.5 | ASS1 | 12055339, 518841, 6194510, 650761, 652976, 7776957 Closed in the default model.
MAR03813 | arginine + fumarate <=> argininosuccinate | cytosol | 4.3.2.1 | ASL or CRCP | 11092456, 12055339
MAR03829 | AKG + aspartate => glutamate + OAA | cytosol | 2.6.1.1 | GOT1 or GOT1L1 | 3207426, 7499788, 7719646 Closed in the default model.
MAR03890 | ATP + glutamate + NH3 => ADP + glutamine + Pi | cytosol | 6.3.1.2 | GLUL or LGSN | 11080211, 1356223, 14583610, 16213501, 7595668, 8838581, 9053810 Closed in the default model.
MAR09802 | glutamine + H2O => glutamate + H+ + NH3 | cytosol | 3.5.1.2, 3.5.1.38 | GLS2 | 11015561, 11130979, 17267261, 6704422 Closed in the default model.
MAR04690 | glutamate + H+ => 4-aminobutyrate + CO2 | cytosol | 4.1.1.15 | GAD1 or GAD2 | - Closed in the default model.
MAR06970 | (S)-2-aminobutanoate + AKG <=> 2-oxobutyrate + glutamate | cytosol | 2.6.1.2 | GPT | 6820415
MAR03903 | aspartate + ATP + glutamine + H2O => AMP + asparagine + glutamate + H+ + PPi | cytosol | 6.3.5.4 | ASNS | 4216348 Closed in the default model.
MAR04196 | glutamine + pyruvate => 2-oxoglutaramate + alanine | cytosol | 2.6.1.15, 2.6.1.63 | KYAT1 | 12850267, 1296212, 3003500, 4762917, 4797019, 4822504, 5059882
MAR04114 | 2-oxoglutaramate + H2O => AKG + H+ + NH3 | cytosol | 3.5.1.3 | NIT2 | 3003502, 319948, 4436326, 5114531, 894284
MAR03899 | AKG + alanine => glutamate + pyruvate | cytosol | 2.6.1.2 | GPT | 15663181, 2088925, 454616 Closed in the default model.
MAR07642 | D-alanine <=> alanine | cytosol | - | PLPBP | -
MAR03831 | aspartate => fumarate + H+ + NH3 | cytosol | 4.3.1.1 | FH | - Closed in the default model.
MAR07641 | D-aspartate + H2O + O2 => H+ + H2O2 + NH3 + OAA | peroxisome | 1.4.3.1 | DDO | -
MAR08628 | H2O + N-acetyl-L-aspartate => acetate + aspartate | cytosol | 3.5.1.15 | ASPA or ACY3 | - Closed in the default model.